One subsystem of blankName (QuantitativeBiology/ai-hackathon-humangem), a genome-scale metabolic model of Homo sapiens: 20 reactions and 15 genes.

1. MAR02190, EC 2.3.1.199
   H+ + malonyl-CoA + palmitoyl-CoA → 3-oxooctadecanoyl-CoA + CO2 + CoA  (cytosol)
   Genes: ELOVL5 or ELOVL1 or ELOVL4 or ELOVL3 or ELOVL7 or ELOVL6 or ELOVL2
   Evidence: PMID 16564093, 19505953, 17583696, 12032166, 11567032
   Rhea 35316, 35315; KEGG R07758; MetaNetX MNXR124433

2. 3-hydroxyoctadecanoyl-CoA:NADP+ oxidoreductase, EC 1.1.1.330
   3-oxooctadecanoyl-CoA + H+ + NADPH → 3-hydroxyoctadecanoyl-CoA + NADP+  (cytosol)
   Genes: HSD17B12
   Evidence: PMID 10479480, 12482854
   Rhea 35301, 35299; KEGG R07759; MetaNetX MNXR103465

3. MAR02193, EC 4.2.1.134
   3-hydroxyoctadecanoyl-CoA → (2E)-octadecenoyl-CoA + H2O  (cytosol)
   Genes: HACD3 or HIGD2A or HACD1 or HACD4 or HACD2
   Evidence: PMID 16564093, 4379659
   Rhea 35348, 35347; KEGG R07760

4. octadecanoyl-CoA:NADP+ trans-2-oxidoreductase, EC 1.3.1.93
   (2E)-octadecenoyl-CoA + H+ + NADPH → NADP+ + stearoyl-CoA  (cytosol)
   Genes: TECR or TECRL
   Evidence: PMID 12482854, 10479480
   Rhea 35353, 35351; KEGG R07761; MetaNetX MNXR97895

5. MAR02201, EC 2.3.1.199
   H+ + malonyl-CoA + stearoyl-CoA → 3-oxoeicosanoyl-CoA + CO2 + CoA  (cytosol)
   Genes: ELOVL5 or ELOVL1 or ELOVL4 or ELOVL3 or ELOVL7 or ELOVL6 or ELOVL2
   Evidence: PMID 10479480
   MetaNetX MNXR103450

6. MAR02202, EC 1.1.1.330
   3-oxoeicosanoyl-CoA + H+ + NADPH → 3-hydroxyeicosanoyl-CoA + NADP+  (cytosol)
   Genes: HSD17B12
   Evidence: PMID 10479480
   MetaNetX MNXR103451

7. MAR02203, EC 4.2.1.134
   3-hydroxyeicosanoyl-CoA → (2E)-eicosenoyl-CoA + H2O  (cytosol)
   Genes: HACD3 or HIGD2A or HACD1 or HACD4 or HACD2
   Evidence: PMID 10479480
   MetaNetX MNXR103452

8. MAR02204, EC 1.3.1.93
   (2E)-eicosenoyl-CoA + H+ + NADPH → eicosanoyl-CoA + NADP+  (cytosol)
   Genes: TECR or TECRL
   Evidence: PMID 10479480
   Rhea 39180, 39179; MetaNetX MNXR103453

9. MAR02205, EC 2.3.1.199
   eicosanoyl-CoA + H+ + malonyl-CoA → 3-oxodocosanoyl-CoA + CO2 + CoA  (cytosol)
   Genes: ELOVL5 or ELOVL1 or ELOVL4 or ELOVL3 or ELOVL7 or ELOVL6 or ELOVL2
   Evidence: PMID 10479480, 19826053
   Rhea 35328, 35327; MetaNetX MNXR103454

10. MAR02208, EC 1.1.1.330
   3-oxodocosanoyl-CoA + H+ + NADPH → 3-hydroxydocosanoyl-CoA + NADP+  (cytosol)
   Genes: HSD17B12
   Evidence: PMID 10479480
   Rhea 35345, 35343; MetaNetX MNXR103455

11. MAR02209, EC 4.2.1.134
   3-hydroxydocosanoyl-CoA → (2E)-docosenoyl-CoA + H2O  (cytosol)
   Genes: HACD3 or HIGD2A or HACD1 or HACD4 or HACD2
   Evidence: PMID 10479480
   MetaNetX MNXR103456

12. MAR02210, EC 1.3.1.93
   (2E)-docosenoyl-CoA + H+ + NADPH → docosanoyl-CoA + NADP+  (cytosol)
   Genes: TECR or TECRL
   Evidence: PMID 10479480
   Rhea 39192, 39191; MetaNetX MNXR103457

13. MAR02211, EC 2.3.1.199
   docosanoyl-CoA + H+ + malonyl-CoA → 3-oxotetracosanoyl-CoA + CO2 + CoA  (cytosol)
   Genes: ELOVL5 or ELOVL1 or ELOVL4 or ELOVL3 or ELOVL7 or ELOVL6 or ELOVL2
   Evidence: PMID 10479480
   Rhea 36508, 36507; MetaNetX MNXR103458

14. MAR02212, EC 1.1.1.330
   3-oxotetracosanoyl-CoA + H+ + NADPH → 3-hydroxytetracosanoyl-CoA + NADP+  (cytosol)
   Genes: HSD17B12
   Evidence: PMID 10479480
   MetaNetX MNXR103459

15. MAR02213, EC 4.2.1.134
   3-hydroxytetracosanoyl-CoA → (2E)-tetracosenoyl-CoA + H2O  (cytosol)
   Genes: HACD3 or HIGD2A or HACD1 or HACD4 or HACD2
   Evidence: PMID 10479480
   MetaNetX MNXR103460

16. MAR02214, EC 1.3.1.93
   (2E)-tetracosenoyl-CoA + H+ + NADPH → NADP+ + tetracosanoyl-CoA  (cytosol)
   Genes: TECR or TECRL
   Evidence: PMID 10479480
   Rhea 39204, 39203; MetaNetX MNXR103461

17. MAR02215, EC 2.3.1.199
   H+ + malonyl-CoA + tetracosanoyl-CoA → 3-oxohexacosanoyl-CoA + CO2 + CoA  (cytosol)
   Genes: ELOVL5 or ELOVL1 or ELOVL4 or ELOVL3 or ELOVL7 or ELOVL6 or ELOVL2
   Evidence: PMID 18728184, 16036915
   Rhea 36516, 36515

18. MAR02217, EC 1.1.1.330
   3-oxohexacosanoyl-CoA + H+ + NADPH → 3-hydroxyhexacosanoyl-CoA + NADP+  (cytosol)
   Genes: HSD17B12

19. MAR02218, EC 4.2.1.134
   3-hydroxyhexacosanoyl-CoA → (2E)-hexacosenoyl-CoA + H2O  (cytosol)
   Genes: HACD3 or HIGD2A or HACD1 or HACD4 or HACD2

20. MAR02219, EC 1.3.1.93
   (2E)-hexacosenoyl-CoA + H+ + NADPH → hexacosanoyl-CoA + NADP+  (cytosol)
   Genes: TECR or TECRL
   Rhea 39216, 39215

Genes: ELOVL5, ELOVL1, ELOVL4, ELOVL3, ELOVL7, ELOVL6, ELOVL2, HSD17B12, HACD3, HIGD2A, HACD1, HACD4, HACD2, TECR, TECRL

Subsystem: Fatty acid elongation (even-chain)